modelPOA_new (euba/BacArena): genome-scale metabolic model of Pseudomonas aeruginosa PAO1
File modelPOA_new.xml in the GitHub repository euba/BacArena.

The model has 1138 reactions, 1126 metabolites and 1086 genes. Metabolites by compartment: unstated 1126.

Subsystems (reactions, genes):
- Reactions with no subsystem: 242, 321
- Exchange and demand reactions: 105, 0
- Transport: 78, 132
- Fatty acid biosynthesis: 49, 85
- Purine metabolism: 48, 108
- Pyrimidine metabolism: 32, 62
- Cysteine and methionine metabolism: 30, 49
- Lipopolysaccharide biosynthesis: 24, 42
- Alanine, aspartate and glutamate metabolism: 23, 43
- Porphyrin and chlorophyll metabolism: 21, 41
- Glycine, serine and threonine metabolism: 21, 34
- Fatty acid metabolism: 19, 29
- Valine, leucine and isoleucine degradation: 18, 36
- Urea cycle and metabolism of amino groups: 17, 30
- Pentose phosphate pathway: 16, 68
- Benzoate degradation via hydroxylation: 16, 39
- Phenylalanine, tyrosine and tryptophan biosynthesis: 16, 36
- Folate biosynthesis: 16, 23
- Histidine metabolism: 15, 26
- Arginine and proline metabolism: 15, 24
- Glycolysis / Gluconeogenesis: 15, 25
- Peptidoglycan biosynthesis: 14, 26
- Valine, leucine and isoleucine biosynthesis: 14, 27
- Ubiquinone and other terpenoid-quinone biosynthesis: 13, 33
- Lysine degradation: 13, 18
- Amino sugar and nucleotide sugar metabolism: 11, 24
- Glycerophospholipid metabolism: 11, 23
- Vitamin B6 metabolism: 11, 17
- Glyoxylate and dicarboxylate metabolism: 10, 22
- Tyrosine metabolism: 10, 12
- Lysine biosynthesis: 10, 17
- Riboflavin metabolism: 9, 11
- Fructose and mannose metabolism: 9, 11
- Nicotinate and nicotinamide metabolism: 9, 22
- Biosynthesis of terpenoids and steroids: 8, 15
- Pyruvate metabolism: 8, 15
- Nitrogen metabolism: 7, 5
- Pentose and glucuronate interconversions: 7, 15
- Citrate cycle (TCA cycle): 7, 22
- Phenazine biosynthesis: 6, 8
- Pantothenate and CoA biosynthesis: 6, 10
- Propanoate metabolism: 6, 4
- Tryptophan metabolism: 6, 11
- Streptomycin biosynthesis: 5, 10
- Biotin metabolism: 5, 6
- Thiamine metabolism: 5, 9
- Selenoamino acid metabolism: 5, 6
- Ascorbate and aldarate metabolism: 5, 10
- Primary bile acid biosynthesis: 5, 6
- Butanoate metabolism: 4, 7
- Phenylalanine metabolism: 4, 10
- Glutathione metabolism: 3, 4
- beta-Alanine metabolism: 3, 4
- Starch and sucrose metabolism: 3, 2
- Oxidative phosphorylation: 3, 3
- Quorum sensing, AHL: 3, 5
- Carbon fixation in photosynthetic organisms: 3, 12
- Synthesis and degradation of ketone bodies: 3, 6
- One carbon pool by folate: 2, 2
- Methane metabolism: 2, 3
- Cyanoamino acid metabolism: 2, 2
- Glycerolipid metabolism: 2, 6
- Taurine and hypotaurine metabolism: 2, 5
- Limonene and pinene degradation: 2, 7
- Rhamnolipid biosynthesis: 2, 2
- Naphthalene and anthracene degradation: 2, 2
- D-Glutamine and D-glutamate metabolism: 2, 7
- Inositol phosphate metabolism: 2, 3
- Sulfur metabolism: 2, 3
- Phosphonate and phosphinate metabolism: 2, 5
- C5-Branched dibasic acid metabolism: 1, 1
- 2,4-Dichlorobenzoate degradation: 1, 1
- Tetracycline biosynthesis: 1, 1
- Lipopolysaccharide biosynthesis (PAO): 1, 1
- Galactose metabolism: 1, 1
- Toluene and xylene degradation: 1, 0
- Metabolic pathways: 1, 1
- Reductive carboxylate cycle (CO2 fixation): 1, 1
- Insulin signaling pathway: 1, 1
- Arachidonic acid metabolism: 1, 1
- Quorum sensing, PQS: 1, 1
- Flagellar assembly: 1, 1
- Benzoate degradation via CoA ligation: 1, 3
- D-Alanine metabolism: 1, 3

Biomass reaction Biomass imo-recon anaerobic: 400 NADPH + 25400 dCTP + 171000 ATP + 1596 phosphatidylethanolamine PAO1 + 24700 dTTP + 24700 dATP + 35000 Putrescine + 450 H+ + 50 Acetyl-CoA + 27600 Peptidoglycan subunit of Escherichia coli + 1000 AMP + 35000 Spermidine + 203000 GTP + 3 Succinyl-CoA + 25400 dGTP + 50000 5-Methyltetrahydrofolate + 6 CoA + 3000 UDPglucose + 8669 Pseudomonas aeruginosa LPS - common antigen[e] + 1000 Protein (ECO) + 386 phosphatidylglycerol (PAO1) + 50 NADH + 130 NADP+ + 10 FAD + 154000 Glycogen + 104 cardiolipin PAO1 + 136000 UTP + 2150 NAD+ + 126000 CTP + 43 phosphatidylserine (PAO1) => 1000000 Biomass + 730200 Pyrophosphate + 2000 Orthophosphate

Biomass reaction Biomass imo-recon: 400 NADPH + 25400 dCTP + 171000 ATP + 1596 phosphatidylethanolamine PAO1 + 386 phosphatidylglycerol (PAO1) + 50 NADH + 35000 Putrescine + 450 H+ + 1000 AMP + 50 Acetyl-CoA + 27600 Peptidoglycan subunit of Escherichia coli + Heme + 35000 Spermidine + 203000 GTP + 3 Succinyl-CoA + 25400 dGTP + 50000 5-Methyltetrahydrofolate + 6 CoA + 3000 UDPglucose + 8669 Pseudomonas aeruginosa LPS - common antigen[e] + 1000 Protein (ECO) + 24700 dTTP + 24700 dATP + 130 NADP+ + 10 FAD + 154000 Glycogen + 104 cardiolipin PAO1 + 136000 UTP + 2150 NAD+ + 126000 CTP + 43 phosphatidylserine (PAO1) => 1000000 Biomass + 730200 Pyrophosphate + 2000 Orthophosphate